EMBL GEMs Lautropia mirabilis ATCC 51599: Nucleotide Salvage Pathway
Organism: Lautropia mirabilis ATCC 51599
81 reactions and 42 genes.
The model file names no subsystems; reactions are grouped by the subsystem or pathway that their identifiers have in BiGG, VMH, KEGG or MetaCyc, so a group may be only a fragment of its pathway.

- AMP + ATP <-> 2 ADP in the cytosol. Adenylate kinase (EC 2.7.4.3), encoded by adk.
- AMP + GTP <-> ADP + GDP in the cytosol. Adentylate kinase (GTP) (EC 2.7.4.4), encoded by adk.
- ATP -> CAMP + Diphosphate in the cytosol. Adenylate cyclase (EC 4.6.1.1), encoded by EL249_RS12850 or EL249_RS04330.
- CAMP + H2O -> AMP + H+ in the cytosol. 3',5'-cyclic-nucleotide phosphodiesterase (EC 3.1.4.53), encoded by EL249_RS12845.
- Adenine + 5-Phospho-alpha-D-ribose 1-diphosphate -> AMP + Diphosphate in the cytosol. Adenine phosphoribosyltransferase (EC 2.4.2.8), encoded by EL249_RS03940.
- 2 ATP + H+ -> P1,P4-Bis(5'-adenosyl) tetraphosphate + Diphosphate in the cytosol. Ap4A synthetase (EC 2.7.7), encoded by lysS.
- P1,P4-Bis(5'-adenosyl) tetraphosphate + H2O -> 2 ADP + 2 H+ in the cytosol. Ap4A hydrolase (EC 3.6.1.41), encoded by WP_083799420.1.
- ATP + H+ + H2O -> ITP + Ammonium in the cytosol. ATP amine hydrolysis (spontaneous) (EC 3.5.4.18), spontaneous (no gene).
- AMP + ITP <-> ADP + IDP in the cytosol. Adentylate kinase (ITP), encoded by adk.
- H2O + ITP -> H+ + IDP + Phosphate in the cytosol. Nucleoside-triphosphatase (ITP) (EC 3.6.1.5), encoded by rsgA.
- H2O + ITP -> H+ + IMP + Diphosphate in the cytosol. Nucleoside triphosphate pyrophosphorylase (itp) (EC 3.6.1.8), encoded by EL249_RS10205.
- H2O + IMP -> Inosine + Phosphate in the cytosol. 5'-nucleotidase (IMP) (EC 3.1.3.5), encoded by surE.
- ATP + Inosine -> ADP + H+ + IMP in the cytosol. Insosine kinase (EC 2.7.1.73), no gene assigned.
- Cytosine + H+ + H2O -> Ammonium + Uracil in the cytosol. Cytosine deaminase (EC 3.5.4.1), encoded by WP_040529691.1.
- Deoxyuridine + Phosphate <-> 2-Deoxy-D-ribose 1-phosphate + Uracil in the cytosol. Deoxyuridine phosphorylase (EC 2.4.2.4), no gene assigned.
- Deoxyguanosine + Phosphate <-> 2-Deoxy-D-ribose 1-phosphate + Guanine in the cytosol. Purine-nucleoside phosphorylase (Deoxyguanosine) (EC 2.4.2.4), no gene assigned.
- Deoxyinosine + Phosphate <-> 2-Deoxy-D-ribose 1-phosphate + Hypoxanthine in the cytosol. Purine-nucleoside phosphorylase (Deoxyinosine) (EC 2.4.2.4), no gene assigned.
- 5-Phospho-alpha-D-ribose 1-diphosphate + Uracil -> Diphosphate + UMP in the cytosol. Uracil phosphoribosyltransferase (EC 2.4.2.9), encoded by pyrR or upp.
- H2O + UMP -> Phosphate + Uridine in the cytosol. 5'-nucleotidase (UMP) (EC 3.1.3.5), encoded by surE.
- ATP + Uridine -> ADP + H+ + UMP in the cytosol. Uridine kinase  ATPUridine (EC 2.7.1.48), encoded by EL249_RS10770.
- ATP + UMP <-> ADP + UDP in the cytosol. UMP kinase (EC 2.7.4.4), encoded by cmk or pyrH.
- GTP + Uridine -> GDP + H+ + UMP in the cytosol. Uridine kinase (GTP:Uridine) (EC 2.7.1.48), encoded by EL249_RS10770.
- ATP + CMP <-> ADP + CDP in the cytosol. Cytidylate kinase (CMP) (EC 2.7.4.25), encoded by cmk.
- ATP + CDP <-> ADP + CTP in the cytosol. Nucleoside-diphosphate kinase (ATP:CDP) (EC 2.7.4.6), encoded by adk or ndk.
- CTP + H2O -> CDP + H+ + Phosphate in the cytosol. Nucleoside-triphosphatase (CTP) (EC 3.6.1.5), encoded by rsgA.
- CDP + Reduced thioredoxin -> DCDP + H2O + Oxidized thioredoxin in the cytosol. Ribonucleoside-diphosphate reductase (CDP) (EC 1.17.4.1), encoded by EL249_RS12540 or trxA or (nrdF and nrdE).
- ATP + DCMP <-> ADP + DCDP in the cytosol. Cytidylate kinase (dCMP) (EC 2.7.4.25), encoded by cmk.
- ATP + DCDP <-> ADP + DCTP in the cytosol. Nucleoside-diphosphate kinase (ATP:dCDP) (EC 2.7.4.6), encoded by adk or ndk.
- DCTP + H+ + H2O -> DUTP + Ammonium in the cytosol. DCTP deaminase (EC 3.5.4.13), encoded by dcd.
- DUTP + H2O -> DUMP + H+ + Diphosphate in the cytosol. DUTP diphosphatase (EC 3.6.1.23), encoded by dut.
- DUMP + H2O -> Deoxyuridine + Phosphate in the cytosol. 5'-nucleotidase (dUMP) (EC 3.1.3.89), encoded by surE.
- ATP + Deoxyuridine -> ADP + DUMP + H+ in the cytosol. Deoxyuridine kinase (ATP:Deoxyuridine) (EC 2.7.1.21), no gene assigned.
- DUMP + 5,10-Methylenetetrahydrofolate -> 7,8-Dihydrofolate + DTMP in the cytosol. Thymidylate synthase (EC 2.1.1.45), encoded by thyA.
- ATP + DTMP <-> ADP + DTDP in the cytosol. DTMP kinase (EC 2.7.4.9), encoded by tmk.
- ATP + DTDP <-> ADP + DTTP in the cytosol. Nucleoside-diphosphate kinase (ATP:dTDP) (EC 2.7.4.6), encoded by adk or ndk.
- DTMP + H2O -> Phosphate + Thymidine in the cytosol. 5'-nucleotidase (dTMP) (EC 3.1.3.89), encoded by surE.
- ATP + Thymidine -> ADP + DTMP + H+ in the cytosol. Thymidine kinase (ATP:thymidine) (EC 2.7.1.21), no gene assigned.
- ATP + DUMP <-> ADP + DUDP in the cytosol. Uridylate kinase (dUMP) (EC 2.7.4.9), encoded by pyrH.
- ATP + DUDP <-> ADP + DUTP in the cytosol. Nucleoside-diphosphate kinase (ATP:dUDP) (EC 2.7.4.6), encoded by adk or ndk.
- CDP + Glutaredoxin (reduced) -> DCDP + Glutaredoxin (oxidized) + H2O in the cytosol. Ribonucleoside-diphosphate reductase (CDP) (glutaredoxin), encoded by nrdF and grxC and nrdE.
- CTP + Reduced thioredoxin -> DCTP + H2O + Oxidized thioredoxin in the cytosol. Ribonucleoside triphosphate reductase  CTP (EC 1.17.4.2), encoded by nrdD.
- CTP + Flavodoxin (reduced) - obsolete -> DCTP + H2O + Flavodoxin (oxidized) - obsolete in the cytosol. Ribonucleoside-triphosphate reductase (CTP) (flavodoxin), no gene assigned.
- 2 GTP -> 2 Diphosphate + Cyclic diguanosine monophosphate in the cytosol. Diguanylate cyclase, encoded by EL249_RS09495 or EL249_RS09075 or WP_005673288.1 or EL249_RS06655 or EL249_RS04200 or EL249_RS02140 or WP_040530026.1 or EL249_RS04875 or EL249_RS07965.
- GTP + H+ + H2O -> Ammonium + XTP in the cytosol. GTP amine hydrolysis (spontaneous), spontaneous (no gene).
- H2O + XTP -> H+ + Diphosphate + Xanthosine 5'-phosphate in the cytosol. Nucleoside triphosphate pyrophosphorylase (xtp) (EC 3.6.1.66), encoded by EL249_RS10205.
- H2O + Xanthosine 5'-phosphate -> Phosphate + Xanthosine in the cytosol. 5'-nucleotidase (XMP) (EC 3.1.3.5), encoded by surE.
- H2O + 5-Phosphoguanylyl(3->5)guanosine -> 2 GMP + H+ in the cytosol. Linear diguanylate phosphodiesterase, no gene assigned.
- ATP + GMP <-> ADP + GDP in the cytosol. Guanylate kinase (GMP:ATP) (EC 2.7.4.8), encoded by gmk.
- GMP + H2O -> Guanosine + Phosphate in the cytosol. 5'-nucleotidase (GMP) (EC 3.1.3.5), encoded by surE.
- ATP + Guanosine -> ADP + GMP + H+ in the cytosol. Guanosine kinase (EC 2.7.1.73), no gene assigned.
- ATP + GDP <-> ADP + GTP in the cytosol. Nucleoside-diphosphate kinase (ATP:GDP) (EC 2.7.4.6), encoded by adk or ndk.
- ATP + UDP <-> ADP + UTP in the cytosol. Nucleoside-diphosphate kinase (ATP:UDP) (EC 2.7.4.6), encoded by adk or ndk.
- Reduced thioredoxin + UTP -> DUTP + H2O + Oxidized thioredoxin in the cytosol. Ribonucleoside triphosphate reductase  UTP (EC 1.17.4.2), encoded by nrdD.
- ATP + H+ + Nicotinate D-ribonucleotide <-> Deamino-NAD+ + Diphosphate in the cytosol. Nicotinate-nucleotide adenylyltransferase (EC 2.7.7.18), encoded by nadD.
- DCMP + H2O -> Deoxycytidine + Phosphate in the cytosol. 5'-nucleotidase (dCMP) (EC 3.1.3.89), encoded by surE.
- CMP + H2O -> Cytidine + Phosphate in the cytosol. 5'-nucleotidase (CMP) (EC 3.1.3.91), encoded by surE.
- ATP + Cytidine -> ADP + CMP + H+ in the cytosol. ATP:cytidine 5'-phosphotransferase (EC 2.7.1.48), encoded by EL249_RS10770.
- Cytidine + GTP -> CMP + GDP + H+ in the cytosol. Cytidine kinase (GTP) (EC 2.7.1.48), encoded by EL249_RS10770.
- AMP + H2O -> Adenosine + Phosphate in the cytosol. 5'-nucleotidase (AMP) (EC 3.1.3.5), encoded by surE.
- Adenosine + ATP -> ADP + AMP + H+ in the cytosol. Adenosine kinase (EC 2.7.1.74), encoded by adk or EL249_RS04685.
- GTP + H2O -> GDP + H+ + Phosphate in the cytosol. Nucleoside-triphosphatase (GTP) (EC 3.6.5.6), encoded by rsgA.
- GTP + H2O -> GMP + H+ + Diphosphate in the cytosol. Nucleoside triphosphate pyrophosphorylase (gtp) (EC 3.6.1.8), encoded by WP_005674140.1.
- ADP + Reduced thioredoxin -> DADP + H2O + Oxidized thioredoxin in the cytosol. Ribonucleoside-diphosphate reductase (ADP) (EC 1.17.4.1), encoded by EL249_RS12540 or trxA.
- ATP + DAMP <-> ADP + DADP in the cytosol. Deoxyadenylate kinase (EC 2.7.4.3), encoded by adk or EL249_RS01705.
- ATP + DADP <-> ADP + DATP in the cytosol. Nucleoside-diphosphate kinase (ATP:dADP) (EC 2.7.4.6), encoded by adk or ndk.
- DATP + H+ + H2O -> DITP + Ammonium in the cytosol. DATP amine hydrolysis (spontaneous), spontaneous (no gene).
- DITP + H2O -> DIMP + H+ + Diphosphate in the cytosol. Nucleoside triphosphate pyrophosphorylase (ditp) (EC 3.6.1.66), encoded by EL249_RS10205.
- DIMP + H2O -> Deoxyinosine + Phosphate in the cytosol. 5'-nucleotidase (dIMP), encoded by surE.
- DATP + H2O -> DAMP + H+ + Diphosphate in the cytosol. Nucleoside triphosphate pyrophosphorylase (datp) (EC 3.6.1.19), encoded by nudB.
- DAMP + H2O -> Deoxyadenosine + Phosphate in the cytosol. 5'-nucleotidase (dAMP) (EC 3.1.3.89), encoded by surE.
- ADP + Glutaredoxin (reduced) -> DADP + Glutaredoxin (oxidized) + H2O in the cytosol. Ribonucleoside-diphosphate reductase (ADP) (glutaredoxin), encoded by nrdF and grxC and nrdE.
- GDP + Reduced thioredoxin -> DGDP + H2O + Oxidized thioredoxin in the cytosol. Ribonucleoside-diphosphate reductase (GDP) (EC 1.17.4.1), encoded by EL249_RS12540 or trxA or (nrdF and nrdE).
- ATP + DGMP <-> ADP + DGDP in the cytosol. Deoxyguanylate kinase (dGMP:ATP) (EC 2.7.4.8), encoded by gmk.
- ATP + DGDP <-> ADP + DGTP in the cytosol. Nucleoside-diphosphate kinase (ATP:dGDP) (EC 2.7.4.6), encoded by adk or ndk.
- DGTP + H2O -> DGMP + H+ + Diphosphate in the cytosol. Nucleoside triphosphate pyrophosphorylase (dgtp) (EC 3.6.1.19), encoded by WP_005674140.1.
- DGMP + H2O -> Deoxyguanosine + Phosphate in the cytosol. 5'-nucleotidase (dGMP) (EC 3.1.3.89), encoded by surE.
- GDP + Glutaredoxin (reduced) -> DGDP + Glutaredoxin (oxidized) + H2O in the cytosol. Ribonucleoside-diphosphate reductase (GDP) (glutaredoxin), encoded by nrdF and grxC and nrdE.
- Reduced thioredoxin + UDP -> DUDP + H2O + Oxidized thioredoxin in the cytosol. Ribonucleoside-diphosphate reductase (UDP) (EC 1.17.4.1), encoded by EL249_RS12540 or trxA.
- Glutaredoxin (reduced) + UDP -> DUDP + Glutaredoxin (oxidized) + H2O in the cytosol. Ribonucleoside-diphosphate reductase (UDP) (glutaredoxin), encoded by nrdF and grxC and nrdE.
- ATP + Reduced thioredoxin -> DATP + H2O + Oxidized thioredoxin in the cytosol. Ribonucleoside triphosphate reductase  ATP (EC 1.17.4.2), encoded by nrdD.
- GTP + Reduced thioredoxin -> DGTP + H2O + Oxidized thioredoxin in the cytosol. Ribonucleoside triphosphate reductase  GTP (EC 1.17.4.2), encoded by nrdD.